Cardiolipin Biosynthesis CL(16:1(9Z)/16:1(9Z)/22:5(4Z,7Z,10Z,13Z,16Z)/18:0) (SMP0093045, PW094066)

Organism: Rattus norvegicus
Category: Metabolite Pathway / Metabolic

Reactions
1. NADH + Dihydroxyacetone phosphate + Hydrogen Ion => NAD + Glycerol 3-phosphate; catalysed by Glycerol-3-phosphate dehydrogenase [NAD(+)], cytoplasmic (Gpd1l)
2. Palmitoleyl-CoA + Glycerol 3-phosphate => Coenzyme A + LPA(16:1(9Z)/0:0); catalysed by Glycerol-3-phosphate acyltransferase 2, mitochondrial (Gpat2)
3. LPA(16:1(9Z)/0:0) + Palmitoleyl-CoA => Coenzyme A + PA(16:1(9Z)/16:1(9Z)); catalysed by 1-acylglycerol-3-phosphate O-acyltransferase 1
4. Transport: PA(16:1(9Z)/16:1(9Z)) [Mitochondrial Outer Membrane] => PA(16:1(9Z)/16:1(9Z)) [Mitochondrial Inner Membrane]
5. Cytidine triphosphate + PA(16:1(9Z)/16:1(9Z)) => CDP-DG(16:1(9Z)/16:1(9Z)) + Pyrophosphate; catalysed by Phosphatidate cytidylyltransferase (Cds2); EC 2.7.7.41
6. CDP-DG(16:1(9Z)/16:1(9Z)) + Glycerol 3-phosphate => Cytidine monophosphate + PGP(16:1(9Z)/16:1(9Z)); catalysed by CDP-diacylglycerol--glycerol-3-phosphate 3-phosphatidyltransferase (Pgs1); EC 2.7.8.5
7. PGP(16:1(9Z)/16:1(9Z)) + Water => PG(16:1(9Z)/16:1(9Z)) + Phosphate; catalysed by Phosphatidylglycerophosphatase and protein-tyrosine phosphatase 1 (Ptpmt1)
8. CDP-DG(22:5(4Z,7Z,10Z,13Z,16Z)/18:0) + PG(16:1(9Z)/16:1(9Z)) => Cytidine monophosphate + CL(16:1(9Z)/16:1(9Z)/22:5(4Z,7Z,10Z,13Z,16Z)/18:0); catalysed by Cardiolipin synthase (CMP-forming) (Crls1)

Linked pathways
Glycolysis via Dihydroxyacetone phosphate

Proteins
Phosphatidate cytidylyltransferase (Cds2, G3V8W2); Phosphatidylglycerophosphatase and protein-tyrosine phosphatase 1 (Ptpmt1, G3V7B6); CDP-diacylglycerol--glycerol-3-phosphate 3-phosphatidyltransferase (Pgs1, D4A5W8); Cardiolipin synthase (CMP-forming) (Crls1, Q5U2V5); Glycerol-3-phosphate dehydrogenase [NAD(+)] (Gpd1l, D3ZAP9); Glycerol-3-phosphate acyltransferase 2, mitochondrial (Gpat2, D3ZI76); 1-acylglycerol-3-phosphate O-acyltransferase 1

Metabolites
CDP-DG(16:1(9Z)/16:1(9Z)); CDP-DG(22:5(4Z,7Z,10Z,13Z,16Z)/18:0); CL(16:1(9Z)/16:1(9Z)/22:5(4Z,7Z,10Z,13Z,16Z)/18:0); Coenzyme A; Cytidine monophosphate; Cytidine triphosphate; Dihydroxyacetone phosphate; Glycerol 3-phosphate; Hydrogen Ion; LPA(16:1(9Z)/0:0); NAD; NADH; PA(16:1(9Z)/16:1(9Z)); PG(16:1(9Z)/16:1(9Z)); PGP(16:1(9Z)/16:1(9Z)); Palmitoleyl-CoA; Phosphate; Pyrophosphate; Water

Summary
Cardiolipin (CL) is an important component of the inner mitochondrial membrane where it constitutes about 20% of the total lipid composition. It is essential for the optimal function of numerous enzymes that are involved in mitochondrial energy metabolism (Wikipedia). Cardiolipin biosynthesis occurs mainly in the mitochondria, but there also exists an alternative synthesis route for CDP-diacylglycerol that takes place in the endoplasmic reticulum. This second route may supplement this pathway. All membrane-localized enzymes are coloured dark green in the image. First, dihydroxyacetone phosphate (or glycerone phosphate) from glycolysis is used by the cytosolic enzyme glycerol-3-phosphate dehydrogenase [NAD(+)] to synthesize sn-glycerol 3-phosphate. Second, the mitochondrial outer membrane enzyme glycerol-3-phosphate acyltransferase esterifies an acyl-group to the sn-1 position of sn-glycerol 3-phosphate to form 1-acyl-sn-glycerol 3-phosphate (lysophosphatidic acid or LPA). Third, the enzyme 1-acyl-sn-glycerol-3-phosphate acyltransferase converts LPA into phosphatidic acid (PA or 1,2-diacyl-sn-glycerol 3-phosphate) by esterifying an acyl-group to the sn-2 position of the glycerol backbone. PA is then transferred to the inner mitochondrial membrane to continue cardiolipin synthesis. Fourth, magnesium-dependent phosphatidate cytidylyltransferase catalyzes the conversion of PA into CDP-diacylglycerol. Fifth, CDP-diacylglycerol--glycerol-3-phosphate 3-phosphatidyltransferase synthesizes phosphatidylglycerophosphate (PGP). Sixth, phosphatidylglycerophosphatase and protein-tyrosine phosphatase dephosphorylates PGP to form phosphatidylglycerol (PG). Last, cardiolipin synthase catalyzes the synthesis of cardiolipin by transferring a phosphatidyl group from a second CDP-diacylglycerol to PG. It requires a divalent metal cation cofactor.

References
PMID 15057822, PMID 22673903, PMID 15489334, PMID 15632090